One subsystem of TBhypo2152 (joshamilton/Hamilton_acI_2017), a genome-scale metabolic model of an organism or community that the file does not name: 3 reactions and 5 genes.
The model file names no subsystems; reactions are grouped by the subsystem or pathway that their identifiers have in BiGG, VMH, KEGG or MetaCyc, so a group may be only a fragment of its pathway.

1. UTP:alpha-D-hexose-1-phosphate uridylyltransferase, EC 2.7.7.10
   UTP + D-Galactose 1-phosphate ⇌ UDP-galactose  (cytosol)
   Genes: TBhypo2152_CDS_236 or TBhypo2152_CDS_235

2. UDPglucose 4-epimerase, EC 5.1.3.2
   UDP-glucose ⇌ UDP-galactose  (cytosol)
   Genes: TBhypo2152_CDS_1384

3. ATP:D-tagatose-6-phosphate 1-phosphotransferase, EC 2.7.1.11, 2.7.1.144, 2.7.1.56
   D-Tagatose 6-phosphate ⇌ D-Tagatose 1,6-biphosphate  (cytosol)
   Genes: TBhypo2152_CDS_1474 or (unknown gene and TBhypo2152_CDS_997)

Subsystem: Galactose metabolism